KBase model GCF_000092225.1, a genome-scale metabolic model of Tsukamurella paurometabola DSM 20162: subsystems with one or two reactions
The model file names no subsystems; reactions are grouped by the subsystem or pathway that their identifiers have in BiGG, VMH, KEGG or MetaCyc, so a group may be only a fragment of its pathway.

1. Isochorismate pyruvate-hydrolase, EC 3.3.2.1
   H2O + Isochorismate -> Pyruvate + 2,3-Dihydroxy-2,3-dihydrobenzoate  (cytosol)
   Genes: TPAU_RS10935 and TPAU_RS09095
Subsystem: Biosynthesis of siderophore group nonribosomal peptides

1. Sulfate adenyltransferase
   H2O + ATP + GTP + Sulfate <-> Phosphate + PPi + GDP + H+ + APS  (cytosol)
   Genes: TPAU_RS17975 and TPAU_RS16655 and TPAU_RS13885 and TPAU_RS16650 and TPAU_RS17970 and TPAU_RS13880
2. O3-acetyl-L-serine:thiosulfate 2-amino-2-carboxyethyltransferase (reducing, L-cysteine-forming), EC 2.5.1.47, 2.5.1.49
   H2S2O3 + O-Acetyl-L-serine + trdrd -> Acetate + H+ + Sulfite + L-Cysteine + trdox  (cytosol)
   Genes: TPAU_RS21435 and TPAU_RS18605
Subsystem: Cysteine Metabolism

1. diphosphate phosphohydrolase, EC 3.6.1.1
   H2O + PPi -> 2 Phosphate + H+  (cytosol)
   Genes: TPAU_RS02720
Subsystem: (aminomethyl)phosphonate degradation

1. 5-Oxopent-3-ene-1,2,5-tricarboxylate carboxy-lyase, EC 4.1.1.68
   H+ + 5-Carboxy-2-oxohept-3-enedioate -> CO2 + 2-Hydroxyhepta-2,4-dienedioate  (cytosol)
   Genes: TPAU_RS14290
2. rxn02885, EC 5.3.2.M1, 5.3.3.-
   2-Hydroxyhepta-2,4-dienedioate -> 2-Oxohept-3-enedioate  (cytosol)
   Genes: TPAU_RS14290 and TPAU_RS03750
Subsystem: Tyrosine metabolism

1. L-Serine hydro-lyase (adding homocysteine), EC 4.2.1.22
   L-Serine + Homocysteine <-> H2O + Cystathionine  (cytosol)
   Genes: TPAU_RS15765
Subsystem: Methionine Metabolism

1. L-gulono-1,4-lactone:oxygen 2-oxidoreductase, EC 1.1.3.8
   O2 + L-Gulonolactone -> H2O2 + L-xylo-Hexulonolactone  (cytosol)
   Genes: TPAU_RS07625
2. rxn00449, EC 1.1.3.8
   L-Ascorbate + H+ <-> L-xylo-Hexulonolactone  (cytosol)
   Genes: TPAU_RS07625
Subsystem: Ascorbate and aldarate metabolism

1. 1-hydroxy-2-naphthoate,NADH:oxygen oxidoreductase (2-hydroxylating, decarboxylating), EC 1.14.13.1, 1.14.13.135
   NADH + O2 + 2 H+ + 1-Hydroxy-2-naphthoate -> H2O + NAD + CO2 + 1,2-Naphthalenediol  (cytosol)
   Genes: TPAU_RS14825
Subsystem: Polycyclic aromatic hydrocarbon degradation

1. Spermidine acetyltransferase, EC 2.3.1.57
   Acetyl-CoA + Spermidine -> CoA + H+ + N1-Acetylspermidine  (cytosol)
   Genes: TPAU_RS07325
Subsystem: spermine and spermidine degradation I

1. H2Ot5
   H2O [cytosol] -> H2O [extracellular space]
Subsystem: Transport, Vacuolar

1. dihydroorotic acid (menaquinone-8), EC 1.3.3.1
   S-Dihydroorotate + Menaquinone 8 -> Orotate + Menaquinol 8  (cytosol)
   Genes: TPAU_RS10670
Subsystem: Purine and Pyrimidine Biosynthesis

1. (5-Glutamyl)-peptide:amino-acid 5-glutamyltransferase, EC 2.3.2.2
   L-Glutamate + L-3-Cyanoalanine <-> H2O + gamma-Glutamyl-beta-cyanoalanine  (cytosol)
   Genes: TPAU_RS12735
Subsystem: Cyanoamino acid metabolism

1. Precorrin 3A + Oxygen <=> Precorrin 3B
   0.5 O2 + H+ + Precorrin 3A <-> Precorrin 3B  (cytosol)
   Genes: TPAU_RS10975
Subsystem: Vitamin B12 metabolism

1. glycerol transport in/out via diffusion reversible
   Glycerol [cytosol] <-> Glycerol [extracellular space]
   Genes: TPAU_RS01805
Subsystem: glycerol degradation I

1. FMNH2:NAD+ oxidoreductase, EC 1.5.1.-, 1.5.1.29, 1.5.1.39
   NADH + FMN + 2 H+ -> NAD + FMNH2  (cytosol)
   Genes: TPAU_RS10040
Subsystem: Butirosin and neomycin biosynthesis

1. trans-hexaprenyltranstransferase, EC 2.5.1.-, 2.5.1.30
   Isopentenyldiphosphate + all-trans-Hexaprenyl diphosphate -> PPi + H+ + all-trans-Heptaprenyl diphosphate  (cytosol)
   Genes: TPAU_RS03600
Subsystem: Teichoic acid biosynthesis

1. Sedoheptulose 1,7-bisphosphate D-glyceraldehyde-3-phosphate-lyase, EC 4.1.2.-, 4.1.2.13
   Sedoheptulose 1,7-bisphosphate <-> Glycerone-phosphate + D-Erythrose4-phosphate  (cytosol)
   Genes: TPAU_RS02515
2. D-Fructose 6-phosphate:D-glyceraldehyde-3-phosphate glycolaldehyde transferase, EC 2.2.1.1
   D-fructose-6-phosphate + Glyceraldehyde3-phosphate <-> D-Xylulose5-phosphate + D-Erythrose4-phosphate  (cytosol)
   Genes: TPAU_RS12615 or TPAU_RS19735 or TPAU_RS19740
Subsystem: Carbon fixation in photosynthetic organisms

1. Undecaprenyl-diphospho-N-acetylmuramoyl-(N-acetylglucosamine)-, EC 6.3.1.2
   ATP + NH3 + Undecaprenyl-diphospho-N-acetylmuramoyl-(N-acetylglucosamine)-L-alanyl-D-glutamyl-L-lysyl-D-alanyl-D-alanine -> ADP + Phosphate + H+ + Undecaprenyl-diphospho-N-acetylmuramoyl-(N-acetylglucosamine)-L-alanyl-D-glutaminyl-L-lysyl-D-alanyl-D-alanine  (cytosol)
   Genes: TPAU_RS07575 and TPAU_RS07515
Subsystem: Peptidoglycan Metabolism

1. Acylamide aminohydrolase, EC 3.5.1.4
   H2O + Benzamide -> NH3 + Benzoate  (cytosol)
   Genes: TPAU_RS18255
2. 4-Nitrophenyl phosphate phosphohydrolase, EC 3.1.3.1, 3.1.3.2, 3.1.3.41
   H2O + 4-Nitrophenyl phosphate -> Phosphate + PNP  (cytosol)
   Genes: TPAU_RS20090 and TPAU_RS07830
Subsystem: Aminobenzoate degradation

1. FE3t4
   fe3 [extracellular space] -> fe3 [cytosol]
   Genes: TPAU_RS16720
Subsystem: Transport, Outer Membrane Porin

1. UTP:alpha-D-glucose-1-phosphate uridylyltransferase, EC 2.7.7.9
   UTP + Glucose-1-phosphate <-> PPi + UDP-glucose  (cytosol)
   Genes: TPAU_RS16330
2. L-Arabitol:NADP+ 1-oxidoreductase, EC 1.1.1.21
   NADP + L-Lyxitol <-> NADPH + H+ + L-Arabinose  (cytosol)
   Genes: TPAU_RS04260
Subsystem: Pentose and glucuronate interconversions

1. Superoxide:superoxide oxidoreductase, EC 1.15.1.1
   2 H+ + 2 O2- -> O2 + H2O2  (cytosol)
   Genes: TPAU_RS18645 or TPAU_RS00645
Subsystem: superoxide radicals degradation

1. GTP 7,8-8,9-dihydrolase, EC 3.5.4.16
   H2O + GTP -> Formate + H+ + 7,8-Dihydroneopterin 3'-triphosphate  (cytosol)
   Genes: TPAU_RS02760
2. 1,4-dihydroxy-2-naphthoate octaprenyltransferase, EC 2.5.1.74
   1-4-Dihydroxy-2-naphthoate + Farnesylfarnesylgeraniol -> CO2 + PPi + 2-Demethylmenaquinol 8  (cytosol)
Subsystem: superpathway of chorismate metabolism

1. FAD-dependent malate dehydrogenase, EC 1.1.5.4, 1.1.99.16
   L-Malate + Ubiquinone-8 -> Oxaloacetate + Ubiquinol-8  (cytosol)
   Genes: TPAU_RS08515
Subsystem: TCA cycle VII (acetate-producers)

1. salicylate,NADH:oxygen oxidoreductase (1-hydroxylating, decarboxylating), EC 1.14.13.1
   NADH + O2 + 2 H+ + SALC -> H2O + NAD + CO2 + Catechol  (cytosol)
   Genes: TPAU_RS14825
Subsystem: Dioxin degradation

1. NADH dehydrogenase (ubiquinone-8 & 3.5 protons), EC 1.6.5.3
   NADH [cytosol] + 4.5 H+ [cytosol] + Ubiquinone-8 [cytosol] <-> NAD [cytosol] + 3.5 H+ [extracellular space] + Ubiquinol-8 [cytosol]
   Genes: TPAU_RS15865 and TPAU_RS15845 and TPAU_RS15875 and TPAU_RS15895 and TPAU_RS15880 and TPAU_RS15900 and TPAU_RS15850 and TPAU_RS15870 and TPAU_RS15855 and TPAU_RS15860 and TPAU_RS15905 and TPAU_RS15910 and TPAU_RS15885
Subsystem: Oxidoreduction of electron transfer metabolites

1. acyl-CoA dehydrogenase (hexadecanoyl-CoA)
   NADH + H+ + (2E)-Hexadecenoyl-CoA -> NAD + Palmitoyl-CoA  (cytosol)
   Genes: TPAU_RS06620 and TPAU_RS09255 and TPAU_RS05285 and TPAU_RS19200 and TPAU_RS12500
Subsystem: Lipids

1. rxn11040, EC 1.1.1.343, 1.1.1.44
   NAD + 6-Phospho-D-gluconate <-> NADH + CO2 + D-Ribulose5-phosphate  (cytosol)
   Genes: TPAU_RS00025 and TPAU_RS08005
Subsystem: heterolactic fermentation

1. F(1)-ATPase, EC 3.6.3.14, 7.1.2.2
   ADP [cytosol] + Phosphate [cytosol] + 4 H+ [extracellular space] <-> H2O [cytosol] + ATP [cytosol] + 3 H+ [cytosol]
   Genes: TPAU_RS06280 and TPAU_RS06275 and TPAU_RS06240 and TPAU_RS06265 and TPAU_RS06270 and TPAU_RS06260
Subsystem: ATP biosynthesis

1. S-adenosyl-L-methionine:uroporphyrinogen-III C-methyltransferase, EC 2.1.1.107
   S-Adenosyl-L-methionine + UroporphyrinogenIII <-> S-Adenosyl-homocysteine + H+ + Precorrin 1  (cytosol)
   Genes: TPAU_RS03285 and TPAU_RS08540
2. S-adenosyl-L-methionine:precorrin-1 C-methyltransferase, EC 2.1.1.107
   S-Adenosyl-L-methionine + Precorrin 1 <-> S-Adenosyl-homocysteine + Precorrin 2  (cytosol)
   Genes: TPAU_RS03285 and TPAU_RS08540
Subsystem: adenosylcobalamin biosynthesis II (aerobic)

1. alanine racemase, EC 5.1.1.1
   L-Alanine <-> D-Alanine  (cytosol)
   Genes: TPAU_RS04350
2. D-AlanineD-Alanine ligase (ADP-forming), EC 6.3.2.4
   ATP + 2 D-Alanine -> ADP + Phosphate + H+ + Ala-Ala  (cytosol)
Subsystem: D-Alanine metabolism

1. D-lactate dehydrogenase, EC 1.1.-.-, 1.1.2.4, 1.1.5.-
   D-Lactate + Ubiquinone-8 -> Pyruvate + Ubiquinol-8  (cytosol)
   Genes: TPAU_RS02580
Subsystem: superpathway of methylglyoxal degradation

1. L-lysine reversible transport via proton symport
   L-Lysine [extracellular space] + H+ [extracellular space] <-> L-Lysine [cytosol] + H+ [cytosol]
   Genes: TPAU_RS04570
2. calcium transport in/out via proton antiporter, EC 2.A.19.-.-
   Ca2+ [extracellular space] + H+ [cytosol] -> Ca2+ [cytosol] + H+ [extracellular space]
Subsystem: Transport, extracellular

1. dihydronicotinamide adenine dinucleotide-coenzyme Q reductase, EC 1.6.5.2, 1.6.5.3, 1.6.5.9
   NADH + H+ + Ubiquinone-8 -> NAD + Ubiquinol-8  (cytosol)
   Genes: TPAU_RS01935 and TPAU_RS11565 and TPAU_RS06640
2. fumarate reductase complex (i.e. FRD, involved in anaerobic respiration, repressed in aerobic respiration), EC 1.3.5.1, 1.3.99.1
   Succinate + Ubiquinone-8 <-> Fumarate + Ubiquinol-8  (cytosol)
   Genes: TPAU_RS04810 or (TPAU_RS13510 and TPAU_RS04820 and TPAU_RS04815) or (TPAU_RS04810 and TPAU_RS04805)
Subsystem: aerobic respiration I (cytochrome c)

1. geranylgeranyl-diphosphate:isopentenyl-diphosphate transtransferase, EC 2.5.1.81
   Isopentenyldiphosphate + Geranylgeranyl diphosphate -> PPi + H+ + pendp  (cytosol)
   Genes: TPAU_RS03600
Subsystem: ophiobolin F biosynthesis

1. (R)-3-Hydroxybutanoate:NAD+ oxidoreductase, EC 1.1.1.30
   NAD + (R)-3-Hydroxybutanoate <-> NADH + H+ + Acetoacetate  (cytosol)
   Genes: TPAU_RS03820
2. (S)-3-hydroxy-3-methylglutaryl-CoA acetoacetate-lyase (acetyl-CoA-forming), EC 4.1.3.4
   HMG-CoA <-> Acetyl-CoA + Acetoacetate  (cytosol)
   Genes: TPAU_RS16575
Subsystem: Synthesis and degradation of ketone bodies

1. UDP-N-acetyl-D-glucosamine:undecaprenyl-phosphate N-acetyl-D-glucosamine phosphotransferase, EC 2.7.8.33
   UDP-N-acetylglucosamine + Undecaprenylphosphate <-> UMP + Undecaprenyl diphospho N-acetyl-glucosamine  (cytosol)
   Genes: TPAU_RS06235
Subsystem: enterobacterial common antigen biosynthesis

1. PPTT, EC 2.5.1.-, 2.5.1.33
   Isopentenyldiphosphate + pendp -> PPi + H+ + all-trans-Hexaprenyl diphosphate  (cytosol)
   Genes: TPAU_RS03600
Subsystem: Quinone Biosynthesis

1. trans-2-hexenoyl-CoA  reductase (NAD+), EC 1.3.1.44
   NADH + H+ + (2E)-Hexenoyl-CoA -> NAD + Hexanoyl-CoA  (cytosol)
   Genes: TPAU_RS06620 and TPAU_RS09255 and TPAU_RS05285 and TPAU_RS19200 and TPAU_RS12500
Subsystem: pyruvate fermentation to hexanol (engineered)

1. pyruvic (cytochrome b1) dehydrogenase, EC 1.2.2.2, 1.2.5.1
   H2O + Pyruvate + Ubiquinone-8 -> CO2 + Acetate + Ubiquinol-8  (cytosol)
   Genes: TPAU_RS01415
Subsystem: pyruvate to cytochrome bo oxidase electron transfer

1. acyl-coenzyme A ligase, EC 6.2.1.3
   ATP + CoA + ocdca -> PPi + AMP + H+ + strcoa  (cytosol)
   Genes: TPAU_RS21885 and TPAU_RS13405 and TPAU_RS19180 and TPAU_RS19840 and TPAU_RS20530 and TPAU_RS14445 and TPAU_RS16570 and TPAU_RS06375 and TPAU_RS06895
2. acyl-coenzyme A ligase, EC 6.2.1.3
   ATP + CoA + Myristic acid -> PPi + AMP + H+ + Myristoyl-CoA  (cytosol)
   Genes: TPAU_RS13405 and TPAU_RS21885 and TPAU_RS19180 and TPAU_RS19840 and TPAU_RS16570 and TPAU_RS14445 and TPAU_RS20530 and TPAU_RS06375 and TPAU_RS06895
Subsystem: long-chain fatty acid activation

1. isobutyryl-CoA dehydrogenase, EC 1.3.8.-
   FADH2 + Methacrylyl-CoA -> FAD + H+ + Isobutyryl-CoA  (cytosol)
   Genes: TPAU_RS15355 or (TPAU_RS19275 and TPAU_RS15160)
Subsystem: L-valine degradation I

1. 3-Hydroxy-2-methylpropanoate:NAD+ oxidoreductase, EC 1.1.1.31
   NAD + 3-Hydroxyisobutyrate <-> NADH + H+ + 3-Oxo-2-methylpropanoate  (cytosol)
   Genes: TPAU_RS15350 or (TPAU_RS03535 and TPAU_RS11140 and TPAU_RS20915 and TPAU_RS18340 and TPAU_RS01650)
Subsystem: Valine, leucine, and isoleucine metabolism

1. Succinate:(acceptor) oxidoreductase, EC 1.3.99.1
   Fumarate + FADH2 -> FAD + Succinate + H+  (cytosol)
   Genes: TPAU_RS04820 or TPAU_RS04815 or (TPAU_RS04810 and TPAU_RS04805) or TPAU_RS13510
Subsystem: Carbon fixation pathways in prokaryotes

1. 2-Oxoglutarate dehydrogenase complex, EC 1.2.1.M9, 1.2.4.2, 1.8.1.4
   NAD + CoA + 2-Oxoglutarate <-> NADH + CO2 + Succinyl-CoA  (cytosol)
   Genes: TPAU_RS06050 or TPAU_RS06050
Subsystem: superpathway of cytosolic glycolysis (plants), pyruvate dehydrogenase and TCA cycle

1. AMID5, EC 3.5.1.4
   H2O + Acrylamide -> NH3 + Acrylate  (cytosol)
   Genes: TPAU_RS18255
Subsystem: Styrene degradation

1. UDPglucose:D-glucose-6-phosphate 1-alpha-D-glucosyltransferase, EC 2.4.1.15
   UDP-glucose + D-glucose-6-phosphate <-> UDP + Trehalose 6-phosphate  (cytosol)
   Genes: TPAU_RS18215
Subsystem: trehalose biosynthesis I

1. rxn03931, EC 3.7.1.-
   H2O + DKDI -> H+ + DKH  (cytosol)
   Genes: TPAU_RS06875
Subsystem: Inositol Metabolism

1. adenylate kinase (Inorganic triphosphate)
   AMP + Triphosphate <-> ADP + PPi  (cytosol)
   Genes: TPAU_RS16965
Subsystem: Nucleotide Metabolism

1. arsenite transporter via uniport
   Arsenite [cytosol] <-> Arsenite [extracellular space]
   Genes: TPAU_RS12750
Subsystem: arsenic detoxification (mammals)

1. (S)-dihydroorotate:quinone oxidoreductase, EC 1.3.3.1, 1.3.5.2
   S-Dihydroorotate + Ubiquinone-8 -> Orotate + Ubiquinol-8  (cytosol)
   Genes: TPAU_RS10670
Subsystem: superpathway of histidine, purine, and pyrimidine biosynthesis

1. Indole-3-acetamide amidohydrolase, EC 3.5.1.4
   H2O + Indole-3-acetamide -> NH3 + Indoleacetate  (cytosol)
   Genes: TPAU_RS18255
Subsystem: Tryptophan metabolism

1. Ferredoxin:NADP+ oxidoreductase, EC 1.18.1.2
   NADP + H+ + Reducedferredoxin <-> NADPH + Oxidizedferredoxin  (cytosol)
   Genes: TPAU_RS02625 and TPAU_RS14745 and TPAU_RS05460
Subsystem: Respiration

1. ATP:Sedoheptulose 7-phosphate 1-phosphotransferase, EC 2.7.1.11
   ATP + Sedoheptulose7-phosphate <-> ADP + H+ + Sedoheptulose 1,7-bisphosphate  (cytosol)
   Genes: TPAU_RS14380
Subsystem: sedoheptulose bisphosphate bypass

1. S-adenosyl-L-methionine:(E)-prop-1-ene-1,2,3-tricarboxylate 2'-O-methyltransferase, EC 2.1.1.144
   S-Adenosyl-L-methionine + trans-Aconitate <-> S-Adenosyl-homocysteine + (E)-3-(Methoxycarbonyl)pent-2-enedioate  (cytosol)
   Genes: TPAU_RS03145
Subsystem: Alternate Carbon

1. glycinamide ribonucleotide transformylase, EC 2.1.2.-
   ATP + Formate + GAR -> ADP + Phosphate + H+ + N-Formyl-GAR  (cytosol)
   Genes: TPAU_RS02595
Subsystem: superpathway of purine nucleotides de novo biosynthesis II

1. D-glucose-6-phosphate:NADP+ 1-oxidoreductase, EC 1.1.1.363, 1.1.1.49
   NADP + D-glucose-6-phosphate <-> NADPH + H+ + 6-phospho-D-glucono-1-5-lactone  (cytosol)
   Genes: TPAU_RS12625 and TPAU_RS21025
Subsystem: pentose phosphate pathway (oxidative branch) I

1. fatty-acid--CoA ligase (octadecenoate)
   ATP + CoA + octadecenoate -> PPi + AMP + Octadecenoyl-CoA  (cytosol)
   Genes: TPAU_RS13405 and TPAU_RS21885 and TPAU_RS19180 and TPAU_RS19840 and TPAU_RS16570 and TPAU_RS20530 and TPAU_RS14445 and TPAU_RS06375 and TPAU_RS06895
Subsystem: Fatty acid activation

1. heptosyltransferase I (LPS core synthesis), EC 2.4.-.-
   3 H+ + kdo2-lipid a + ADP-L-glycero-D-manno-heptose -> ADP + heptosyl-kdo2-lipidA  (cytosol)
2. heptosyltransferase II (LPS core synthesis), EC 2.-.-.-
   ADP-L-glycero-D-manno-heptose + heptosyl-kdo2-lipidA -> ADP + heptosyl-heptosyl-kdo2-lipidA  (cytosol)
Subsystem: Lipid A-core biosynthesis (E. coli K-12)

1. L-Aspartate-4-semialdehyde hydro-lyase (adding pyruvate and cyclizing), EC 4.2.1.52
   Pyruvate + L-Aspartate4-semialdehyde -> 2 H2O + H+ + Dihydrodipicolinate  (cytosol)
Subsystem: L-lysine biosynthesis I

1. 4-methyl-2-oxopentanoate:NAD+ oxidoreductase (CoA-mehtylpropanoylating), EC 1.2.1.25
   NADH + CO2 + Isovaleryl-CoA -> NAD + CoA + 4MOP  (cytosol)
Subsystem: L-leucine degradation I

1. b-ketoacyl synthetase (n-C18:1)
   15 NADPH + Acetyl-CoA + 22 H+ + 8 Malonyl-CoA -> 7 H2O + 15 NADP + 9 CoA + 8 CO2 + octadecenoate  (cytosol)
Subsystem: Fatty acid synthesis

1. D-arabinose-5-phosphate aldose-ketose-isomerase, EC 5.3.1.13
   D-Ribulose5-phosphate -> D-Arabinose5-phosphate  (cytosol)
Subsystem: superpathway of (Kdo)2-lipid A biosynthesis

1. diaminopimelate dehydrogenase
   NADPH + NH3 + 2 H+ + tetrahydrodipicolinate -> NADP + meso-2,6-Diaminopimelate  (cytosol)
Subsystem: Threonine and Lysine Metabolism